One subsystem of AGORA2 Acinetobacter baumannii NIPH 528, a genome-scale metabolic model of Acinetobacter baumannii NIPH 528, version 2.01: 13 reactions and 13 genes.

1. 3,4-Dihydroxy-2-butanone-4-phosphate synthase, EC 4.1.99.12
   D-ribulose 5-phosphate(2-) → 3,4-dihydroxy-2-butanone 4-phosphate + Formate + H+  (cytosol)
   Genes: 1217636.3."3520_6.peg or 1217636.3.791_6".peg
   MetaNetX MNXR26412

2. riboflavin synthase, EC 2.5.1.9
   4-(1-D-Ribitylamino)-5-aminouracil + 3,4-dihydroxy-2-butanone 4-phosphate → 6,7-Dimethyl-8-(1-D-ribityl)lumazine + 2 H2O + phosphate  (cytosol)
   Genes: 1217636.3.3521_8.peg
   MetaNetX MNXR82301

3. riboflavin synthase, EC 2.5.1.9
   2 6,7-Dimethyl-8-(1-D-ribityl)lumazine → 4-(1-D-Ribitylamino)-5-aminouracil + Riboflavin  (cytosol)
   Genes: 1217636.3.251_10.peg
   MetaNetX MNXR84099

4. Riboflavin Kinase, EC 2.7.1.26
   ATP + Riboflavin → ADP + FMN + H+  (cytosol)
   Genes: 1217636.3.48_17_19.peg
   KEGG R00549; MetaNetX MNXR103429

5. FMN Adenylyltransferase, EC 2.7.7.2
   ATP + FMN + H+ → FAD + Diphosphate  (cytosol)
   Genes: 1217636.3.48_17_19.peg
   Rhea 17240; KEGG R00161; MetaNetX MNXR95501

6. FMN reductase, EC 1.5.1.29
   FMN + H+ + NADH → Reduced FMN + NAD+  (cytosol)
   Genes: F916_RS21185
   MetaNetX MNXR69003

7. diaminohydroxyphosphoribosylaminopryrimidine deaminase (25drapp), EC 3.5.4.26
   2,5-Diamino-6-(ribosylamino)-4-(3H)-pyrimidinone 5-phosphate + H2O + H+ → 5-Amino-6-(5-phosphoribosylamino)uracil + Ammonium  (cytosol)
   Genes: 1217636.3.249_2_5.peg

8. 5-amino-6-(5-phosphoribosylamino)uracil reductase, EC 1.1.1.193
   5-Amino-6-(5-phosphoribosylamino)uracil + H+ + NADPH → 5-Amino-6-(5-phosphoribitylamino)uracil + NADP+  (cytosol)
   Genes: 1217636.3.249_2_5.peg
   MetaNetX MNXR745

9. pyrimidine phosphatase, EC 3.1.3.-
   5-Amino-6-(5-phosphoribitylamino)uracil + H2O → 4-(1-D-Ribitylamino)-5-aminouracil + phosphate  (cytosol)
   MetaNetX MNXR4352

10. GTP cyclohydrolase II, EC 3.5.4.25
   GTP + 3 H2O → 2,5-Diamino-6-hydroxy-4-(5-phosphoribosylamino)-pyrimidine + Formate + 2 H+ + Diphosphate  (cytosol)
   Genes: 1217636.3."3238.peg or 1217636.3.3520_6".peg
   MetaNetX MNXR2835

11. diaminohydroxyphosphoribosylaminopyrimidine deaminase, EC 3.5.4.26
   2,5-Diamino-6-hydroxy-4-(5-phosphoribosylamino)-pyrimidine + H2O + H+ → 5-Amino-6-(5-phosphoribosylamino)uracil + Ammonium  (cytosol)
   Genes: F916_RS05385 and F916_RS05385
   MetaNetX MNXR82287

12. GTP diphosphokinase, EC 2.7.6.5
   ATP + GTP → AMP + Guanosine 3-diphosphate 5-triphosphate + H+  (cytosol)
   Genes: F916_RS07120 or F916_RS20530
   MetaNetX MNXR69192

13. 5-Nucleotidase (dTMP), EC 3.1.3.35, 3.1.3.5, 3.1.3.89
   H2O + NMN → phosphate + N-Ribosylnicotinamide  (cytosol)
   Genes: F916_RS13265
   MetaNetX MNXR15016

Genes: 1217636.3.249_2_5.peg, 1217636.3."3520_6.peg, 1217636.3.791_6".peg, F916_RS05385, 1217636.3.48_17_19.peg, F916_RS21185, 1217636.3."3238.peg, 1217636.3.3520_6".peg, F916_RS07120, F916_RS20530, F916_RS13265, 1217636.3.3521_8.peg, 1217636.3.251_10.peg

Subsystem: Vitamin B2 metabolism